Biosynthesis of cofactors - Comamonas thiooxydans (part 2 of 2)
KEGG pathway ctt01240
Organism: Comamonas thiooxydans (Prokaryotes > Bacteria > Betaproteobacteria > Comamonas)
The steps and any description are KEGG's general ones. This genome's genes are matched to them by orthology.

Pimeloyl-ACP biosynthesis, BioC-BioH pathway, malonyl-ACP => pimeloyl-ACP (module M00572, partly present):
1. Malonyl-[acyl-carrier protein] => Malonyl-[acp] methyl ester. S-Adenosyl-L-methionine + Malonyl-[acyl-carrier protein] <=> S-Adenosyl-L-homocysteine + Malonyl-[acp] methyl ester (R09543, EC 2.1.1.197). Catalysed by malonyl-CoA O-methyltransferase: CtCNB1_3942.
2. Malonyl-[acp] methyl ester => 3-Ketoglutaryl-[acp] methyl ester. Malonyl-[acp] methyl ester + Malonyl-[acyl-carrier protein] <=> 3-Ketoglutaryl-[acp] methyl ester + CO2 + Acyl-carrier protein (R10115, EC 2.3.1.179, 2.3.1.41). Catalysed by 3-oxoacyl-[acyl-carrier-protein] synthase I: CtCNB1_4240; 3-oxoacyl-[acyl-carrier-protein] synthase II: CtCNB1_0974, CtCNB1_3129.
3. 3-Ketoglutaryl-[acp] methyl ester => 3-Hydroxyglutaryl-[acp] methyl ester. 3-Ketoglutaryl-[acp] methyl ester + NADPH + H+ <=> 3-Hydroxyglutaryl-[acp] methyl ester + NADP+ (R10116, EC 1.1.1.100). Catalysed by 3-oxoacyl-[acyl-carrier protein] reductase: CtCNB1_0006, CtCNB1_0681, CtCNB1_0855, CtCNB1_0972, CtCNB1_1289, CtCNB1_1711, CtCNB1_1825, CtCNB1_1924, CtCNB1_2068.
4. 3-Hydroxyglutaryl-[acp] methyl ester => Enoylglutaryl-[acp] methyl ester. 3-Hydroxyglutaryl-[acp] methyl ester <=> Enoylglutaryl-[acp] methyl ester + H2O (R10117, EC 4.2.1.59). Catalysed by 3-hydroxyacyl-[acyl-carrier-protein] dehydratase: CtCNB1_3221.
5. Enoylglutaryl-[acp] methyl ester => Glutaryl-[acp] methyl ester. Enoylglutaryl-[acp] methyl ester + NADPH + H+ <=> Glutaryl-[acp] methyl ester + NADP+ (R10118, EC 1.3.1.10). Catalysed by enoyl-[acyl-carrier protein] reductase I: CtCNB1_1785.
6. Glutaryl-[acp] methyl ester => 3-Ketopimeloyl-[acp] methyl ester. Glutaryl-[acp] methyl ester + Malonyl-[acyl-carrier protein] <=> 3-Ketopimeloyl-[acp] methyl ester + CO2 + Acyl-carrier protein (R10119, EC 2.3.1.179, 2.3.1.41). Catalysed by 3-oxoacyl-[acyl-carrier-protein] synthase I: CtCNB1_4240; 3-oxoacyl-[acyl-carrier-protein] synthase II: CtCNB1_0974, CtCNB1_3129.
7. 3-Ketopimeloyl-[acp] methyl ester => 3-Hydroxypimeloyl-[acp] methyl ester. 3-Ketopimeloyl-[acp] methyl ester + NADPH + H+ <=> 3-Hydroxypimeloyl-[acp] methyl ester + NADP+ (R10120, EC 1.1.1.100). Catalysed by 3-oxoacyl-[acyl-carrier protein] reductase: CtCNB1_0006, CtCNB1_0681, CtCNB1_0855, CtCNB1_0972, CtCNB1_1289, CtCNB1_1711, CtCNB1_1825, CtCNB1_1924, CtCNB1_2068.
8. 3-Hydroxypimeloyl-[acp] methyl ester => Enoylpimeloyl-[acp] methyl ester. 3-Hydroxypimeloyl-[acp] methyl ester <=> Enoylpimeloyl-[acp] methyl ester + H2O (R10121, EC 4.2.1.59). Catalysed by 3-hydroxyacyl-[acyl-carrier-protein] dehydratase: CtCNB1_3221.
9. Enoylpimeloyl-[acp] methyl ester => Pimeloyl-[acyl-carrier protein] methyl ester. Enoylpimeloyl-[acp] methyl ester + NADPH + H+ <=> Pimeloyl-[acyl-carrier protein] methyl ester + NADP+ (R10122, EC 1.3.1.10). Catalysed by enoyl-[acyl-carrier protein] reductase I: CtCNB1_1785.
10. Pimeloyl-[acyl-carrier protein] methyl ester => Pimeloyl-[acyl-carrier protein]. Reaction R09725. No gene is listed for this step.

De novo pyrimidine biosynthesis, glutamine (+ PRPP) => UMP (module M00051, partly present):
1. L-Glutamine => Carbamoyl phosphate. 2 ATP + L-Glutamine + HCO3- + H2O <=> 2 ADP + Orthophosphate + L-Glutamate + Carbamoyl phosphate (R00575, EC 6.3.5.5). Catalysed by carbamoyl-phosphate synthase large subunit: CtCNB1_3215; carbamoyl-phosphate synthase small subunit: CtCNB1_3216.
2. Carbamoyl phosphate => N-Carbamoyl-L-aspartate. Carbamoyl phosphate + L-Aspartate <=> Orthophosphate + N-Carbamoyl-L-aspartate (R01397, EC 2.1.3.2). Catalysed by aspartate carbamoyltransferase catalytic subunit: CtCNB1_3980.
3. N-Carbamoyl-L-aspartate => (S)-Dihydroorotate. (S)-Dihydroorotate + H2O <=> N-Carbamoyl-L-aspartate (R01993, EC 3.5.2.3). Catalysed by dihydroorotase: CtCNB1_3979, CtCNB1_4176.
4. (S)-Dihydroorotate => Orotate. (S)-Dihydroorotate + Quinone <=> Orotate + Hydroquinone (R01868, EC 1.3.5.2). Catalysed by dihydroorotate dehydrogenase: CtCNB1_2241.
5. Orotate + 5-Phospho-alpha-D-ribose 1-diphosphate => Orotidine 5'-phosphate. Orotidine 5'-phosphate + Diphosphate <=> Orotate + 5-Phospho-alpha-D-ribose 1-diphosphate (R01870, EC 2.4.2.10). Catalysed by orotate phosphoribosyltransferase: CtCNB1_0263, CtCNB1_2040.
6. Orotidine 5'-phosphate => UMP. Orotidine 5'-phosphate <=> UMP + CO2 (R00965, EC 4.1.1.23). Catalysed by orotidine-5'-phosphate decarboxylase: CtCNB1_4768.

Thiamine biosynthesis, prokaryotes, AIR (+ DXP/glycine) => TMP/TPP (module M00895, partly present):
1. Sulfur-carrier protein => Adenylyl-[sulfur-carrier protein]. Reaction R07459. No gene is listed for this step.
2. Adenylyl-[sulfur-carrier protein] => Thiocarboxy-[sulfur-carrier protein]. Reaction R07461. No gene is listed for this step.
3. New starting compound: Glycine => Iminoglycine. Glycine + Oxygen <=> Iminoglycine + Hydrogen peroxide (R07463, EC 1.4.3.19). Catalysed by glycine oxidase: CtCNB1_2976.
4. 1-Deoxy-D-xylulose 5-phosphate + Iminoglycine + Thiocarboxy-[sulfur-carrier protein] => 2-[(2R,5Z)-2-Carboxy-4-methylthiazol-5(2H)-ylidene]ethyl phosphate. 1-Deoxy-D-xylulose 5-phosphate + Iminoglycine + Thiocarboxy-[sulfur-carrier protein] <=> 2-[(2R,5Z)-2-Carboxy-4-methylthiazol-5(2H)-ylidene]ethyl phosphate + Sulfur-carrier protein + 2 H2O (R10247, EC 2.8.1.10). Catalysed by thiazole synthase: CtCNB1_2978.
5. 2-[(2R,5Z)-2-Carboxy-4-methylthiazol-5(2H)-ylidene]ethyl phosphate => 2-(2-Carboxy-4-methylthiazol-5-yl)ethyl phosphate. Reaction R09977. No gene is listed for this step.
6. New starting compound: Aminoimidazole ribotide => 4-Amino-2-methyl-5-(phosphooxymethyl)pyrimidine. Aminoimidazole ribotide + S-Adenosyl-L-methionine <=> 4-Amino-2-methyl-5-(phosphooxymethyl)pyrimidine + 5'-Deoxyadenosine + L-Methionine + Formate + CO (R03472, EC 4.1.99.17). Catalysed by phosphomethylpyrimidine synthase: CtCNB1_3480.
7. 4-Amino-2-methyl-5-(phosphooxymethyl)pyrimidine => 4-Amino-5-hydroxymethyl-2-methylpyrimidine diphosphate. ATP + 4-Amino-2-methyl-5-(phosphooxymethyl)pyrimidine <=> ADP + 4-Amino-5-hydroxymethyl-2-methylpyrimidine diphosphate (R04509, EC 2.7.4.7). Catalysed by hydroxymethylpyrimidine/phosphomethylpyrimidine kinase: CtCNB1_2975, CtCNB1_3991.
8. 4-Amino-5-hydroxymethyl-2-methylpyrimidine diphosphate + 2-(2-Carboxy-4-methylthiazol-5-yl)ethyl phosphate => Thiamin monophosphate. 4-Amino-5-hydroxymethyl-2-methylpyrimidine diphosphate + 2-(2-Carboxy-4-methylthiazol-5-yl)ethyl phosphate <=> Thiamin monophosphate + Diphosphate + CO2 (R10712, EC 2.5.1.3). Catalysed by thiamine-phosphate pyrophosphorylase: CtCNB1_2979.
9. Thiamin monophosphate => Thiamin diphosphate. ATP + Thiamin monophosphate <=> ADP + Thiamin diphosphate (R00617, EC 2.7.4.16). Catalysed by thiamine-monophosphate kinase: CtCNB1_4475.

NAD biosynthesis, aspartate => quinolinate => NAD (module M00115, partly present):
1. L-Aspartate => Iminoaspartate. L-Aspartate + Oxygen <=> Iminoaspartate + Hydrogen peroxide (R00481, EC 1.4.3.16). Catalysed by L-aspartate oxidase: CtCNB1_3669. Alternatively: L-Aspartate + NAD+ <=> Iminoaspartate + NADH + H+ (R07410, EC 1.4.1.21). Catalysed by aspartate dehydrogenase: CtCNB1_4615. Alternatively: L-Aspartate + NADP+ <=> Iminoaspartate + NADPH + H+ (R07407, EC 1.4.1.21). Catalysed by aspartate dehydrogenase: CtCNB1_4615.
2. Iminoaspartate => Quinolinate. Reaction R04292. No gene is listed for this step.
3. Quinolinate => Nicotinate D-ribonucleotide. Nicotinate D-ribonucleotide + Diphosphate + CO2 <=> Quinolinate + 5-Phospho-alpha-D-ribose 1-diphosphate (R03348, EC 2.4.2.19). Catalysed by nicotinate-nucleotide pyrophosphorylase (carboxylating): CtCNB1_4010.
4. Nicotinate D-ribonucleotide => Deamino-NAD+. Reaction R03005. No gene is listed for this step.
5. Deamino-NAD+ => NAD+. ATP + Deamino-NAD+ + L-Glutamine + H2O <=> AMP + Diphosphate + NAD+ + L-Glutamate (R00257, EC 6.3.5.1). Catalysed by NAD+ synthase (glutamine-hydrolysing): CtCNB1_0649, CtCNB1_1649.

Ubiquinone biosynthesis, prokaryotes, chorismate (+ polyprenyl-PP) => ubiquinol (module M00117, partly present):
1. Chorismate <=> 4-Hydroxybenzoate. Reaction R01302. No gene is listed for this step.
2. 4-Hydroxybenzoate + all-trans-Polyprenyl diphosphate => 4-Hydroxy-3-polyprenylbenzoate. all-trans-Polyprenyl diphosphate + 4-Hydroxybenzoate <=> 4-Hydroxy-3-polyprenylbenzoate + Diphosphate (R05000, EC 2.5.1.39). Catalysed by 4-hydroxybenzoate polyprenyltransferase: CtCNB1_4452.
3. 4-Hydroxy-3-polyprenylbenzoate => 2-Polyprenylphenol. Reaction R04985. No gene is listed for this step.
4. 2-Polyprenylphenol => 2-Polyprenyl-6-hydroxyphenol. Reaction R08768. No gene is listed for this step.
5. 2-Polyprenyl-6-hydroxyphenol => 2-Polyprenyl-6-methoxyphenol. 2-Polyprenyl-6-hydroxyphenol + S-Adenosyl-L-methionine <=> 2-Polyprenyl-6-methoxyphenol + S-Adenosyl-L-homocysteine (R08769, EC 2.1.1.222). Catalysed by 2-polyprenyl-6-hydroxyphenyl methylase / 3-demethylubiquinone-9 3-methyltransferase: CtCNB1_1433.
6. 2-Polyprenyl-6-methoxyphenol => 2-Methoxy-6-all-trans-polyprenyl-1,4-benzoquinol. Reaction R12658. No gene is listed for this step.
7. 2-Methoxy-6-all-trans-polyprenyl-1,4-benzoquinol => 5-Methoxy-2-methyl-3-(all-trans-polyprenyl)benzene-1,4-diol. S-Adenosyl-L-methionine + 2-Methoxy-6-all-trans-polyprenyl-1,4-benzoquinol <=> S-Adenosyl-L-homocysteine + 5-Methoxy-2-methyl-3-(all-trans-polyprenyl)benzene-1,4-diol (R09737, EC 2.1.1.201). Catalysed by demethylmenaquinone methyltransferase / 2-methoxy-6-polyprenyl-1,4-benzoquinol methylase: CtCNB1_0793.
8. 5-Methoxy-2-methyl-3-(all-trans-polyprenyl)benzene-1,4-diol => 3-Demethylubiquinol. 5-Methoxy-2-methyl-3-(all-trans-polyprenyl)benzene-1,4-diol + Reduced acceptor + Oxygen <=> 3-Demethylubiquinol + Acceptor + H2O (R12067, EC 1.14.99.60). Catalysed by 3-demethoxyubiquinol 3-hydroxylase: CtCNB1_0640.
9. 3-Demethylubiquinol => Ubiquinol. S-Adenosyl-L-methionine + 3-Demethylubiquinol <=> S-Adenosyl-L-homocysteine + Ubiquinol (R12657, EC 2.1.1.64). Catalysed by 2-polyprenyl-6-hydroxyphenyl methylase / 3-demethylubiquinone-9 3-methyltransferase: CtCNB1_1433.

Pyridoxal phosphate biosynthesis, erythrose-4P => pyridoxal-P (module M00124, partly present):
1. D-Erythrose 4-phosphate <=> 4-Phospho-D-erythronate. Reaction R01825. No gene is listed for this step.
2. 4-Phospho-D-erythronate <=> 2-Oxo-3-hydroxy-4-phosphobutanoate. Reaction R04210. No gene is listed for this step.
3. 2-Oxo-3-hydroxy-4-phosphobutanoate <=> O-Phospho-4-hydroxy-L-threonine. O-Phospho-4-hydroxy-L-threonine + 2-Oxoglutarate <=> 2-Oxo-3-hydroxy-4-phosphobutanoate + L-Glutamate (R05085, EC 2.6.1.52). Catalysed by phosphoserine aminotransferase: CtCNB1_1430.
4. O-Phospho-4-hydroxy-L-threonine => 2-Amino-3-oxo-4-phosphonooxybutyrate. O-Phospho-4-hydroxy-L-threonine + NAD+ <=> 2-Amino-3-oxo-4-phosphonooxybutyrate + NADH + H+ (R05681, EC 1.1.1.262). Catalysed by 4-hydroxythreonine-4-phosphate dehydrogenase: CtCNB1_0745, CtCNB1_3910.
5. 2-Amino-3-oxo-4-phosphonooxybutyrate => 3-Amino-2-oxopropyl phosphate. 2-Amino-3-oxo-4-phosphonooxybutyrate <=> 3-Amino-2-oxopropyl phosphate + CO2 (R07406, EC 1.1.1.262). Catalysed by 4-hydroxythreonine-4-phosphate dehydrogenase: CtCNB1_0745, CtCNB1_3910.
6. 3-Amino-2-oxopropyl phosphate => Pyridoxine phosphate. 3-Amino-2-oxopropyl phosphate + 1-Deoxy-D-xylulose 5-phosphate <=> Pyridoxine phosphate + Orthophosphate + 2 H2O (R05838, EC 2.6.99.2). Catalysed by pyridoxine 5-phosphate synthase: CtCNB1_0984.
7. Pyridoxine phosphate => Pyridoxal phosphate. Pyridoxine phosphate + Oxygen <=> Hydrogen peroxide + Pyridoxal phosphate (R00278, EC 1.4.3.5). Catalysed by pyridoxamine 5'-phosphate oxidase: CtCNB1_2290, CtCNB1_2566.

NAD biosynthesis, tryptophan => quinolinate => NAD (module M00912, partly present):
1. L-Tryptophan => L-Formylkynurenine. L-Tryptophan + Oxygen <=> L-Formylkynurenine (R00678, EC 1.13.11.11). Catalysed by tryptophan 2,3-dioxygenase: CtCNB1_3657.
2. L-Formylkynurenine => L-Kynurenine. L-Formylkynurenine + H2O <=> Formate + L-Kynurenine (R01959, EC 3.5.1.9). Catalysed by arylformamidase: CtCNB1_3651.
3. L-Kynurenine => 3-Hydroxy-L-kynurenine. Reaction R01960. No gene is listed for this step.
4. 3-Hydroxy-L-kynurenine => 3-Hydroxyanthranilate. 3-Hydroxy-L-kynurenine + H2O <=> 3-Hydroxyanthranilate + L-Alanine (R02668, EC 3.7.1.3). Catalysed by kynureninase: CtCNB1_3652.
5. 3-Hydroxyanthranilate => 2-Amino-3-carboxymuconate semialdehyde. Reaction R02665. No gene is listed for this step.
6. 2-Amino-3-carboxymuconate semialdehyde => Quinolinate. Quinolinate + H2O <=> 2-Amino-3-carboxymuconate semialdehyde (R04293). Non-enzymatic.
7. Quinolinate => Nicotinate D-ribonucleotide. Reaction R03348 (CtCNB1_4010), as in step 3 of module M00115.
8. Nicotinate D-ribonucleotide => Deamino-NAD+. Reaction R03005. No gene is listed for this step.
9. Deamino-NAD+ => NAD+. Reaction R00257 (CtCNB1_0649, CtCNB1_1649), as in step 5 of module M00115.

C1-unit interconversion, prokaryotes (module M00140, partly present):
1. Tetrahydrofolate => 5,10-Methylenetetrahydrofolate. 5,10-Methylenetetrahydrofolate + Glycine + H2O <=> Tetrahydrofolate + L-Serine (R00945, EC 2.1.2.1). Catalysed by glycine hydroxymethyltransferase: CtCNB1_3240.
2. 5,10-Methylenetetrahydrofolate <=> 5,10-Methenyltetrahydrofolate. 5,10-Methylenetetrahydrofolate + NADP+ <=> 5,10-Methenyltetrahydrofolate + NADPH (R01220, EC 1.5.1.5). Catalysed by methylenetetrahydrofolate dehydrogenase (NADP+) / methenyltetrahydrofolate cyclohydrolase: CtCNB1_2244.
3. 5,10-Methenyltetrahydrofolate <=> 10-Formyltetrahydrofolate. 5,10-Methenyltetrahydrofolate + H2O <=> 10-Formyltetrahydrofolate + H+ (R01655, EC 3.5.4.9). Catalysed by methylenetetrahydrofolate dehydrogenase (NADP+) / methenyltetrahydrofolate cyclohydrolase: CtCNB1_2244.
4. 10-Formyltetrahydrofolate => Tetrahydrofolate. Reaction R00943. No gene is listed for this step.

Molybdenum cofactor biosynthesis, GTP => molybdenum cofactor (module M00880, partly present):
1. GTP => (8S)-3',8-Cyclo-7,8-dihydroguanosine 5'-triphosphate. Reaction R09394. No gene is listed for this step.
2. (8S)-3',8-Cyclo-7,8-dihydroguanosine 5'-triphosphate => Precursor Z. Reaction R11372. No gene is listed for this step.
3. Precursor Z => Molybdopterin. Precursor Z + 2 Thiocarboxy-[sulfur-carrier protein] <=> Molybdopterin + 2 Sulfur-carrier protein (R09395, EC 2.8.1.12). Catalysed by molybdopterin synthase catalytic subunit: CtCNB1_1037.
4. Molybdopterin => Adenylated molybdopterin. ATP + Molybdopterin <=> Diphosphate + Adenylated molybdopterin (R09726, EC 2.7.7.75). Catalysed by molybdopterin adenylyltransferase: CtCNB1_3478.
5. Adenylated molybdopterin => Molybdoenzyme molybdenum cofactor. Adenylated molybdopterin + Molybdate <=> Molybdoenzyme molybdenum cofactor + AMP + H2O (R09735, EC 2.10.1.1). Catalysed by molybdopterin molybdotransferase: CtCNB1_1027, CtCNB1_1638.

Further reactions:
* 1,4-Dihydroxy-2-naphthoyl-CoA => 1,4-Dihydroxy-2-naphthoate. 1,4-Dihydroxy-2-naphthoyl-CoA + H2O <=> 1,4-Dihydroxy-2-naphthoate + CoA (R07262, EC 3.1.2.28). Catalysed by 1,4-dihydroxy-2-naphthoyl-CoA hydrolase: CtCNB1_0091.
* Demethylmenaquinol => Menaquinol. Demethylmenaquinol + S-Adenosyl-L-methionine <=> Menaquinol + S-Adenosyl-L-homocysteine (R09736, EC 2.1.1.163). Catalysed by demethylmenaquinone methyltransferase / 2-methoxy-6-polyprenyl-1,4-benzoquinol methylase: CtCNB1_0793.
* Coproporphyrin III => Fe-coproporphyrin III. Fe-coproporphyrin III + 2 H+ <=> Coproporphyrin III + Fe2+ (R11329, EC 4.99.1.9). Catalysed by protoporphyrin/coproporphyrin ferrochelatase: CtCNB1_1240.
* D-Glucose 1-phosphate => UDP-glucose. UTP + D-Glucose 1-phosphate <=> Diphosphate + UDP-glucose (R00289, EC 2.7.7.9). Catalysed by UTP--glucose-1-phosphate uridylyltransferase: CtCNB1_2757, CtCNB1_3544.
* UDP-glucose => UDP-glucuronate. UDP-glucose + H2O + 2 NAD+ <=> UDP-glucuronate + 2 NADH + 2 H+ (R00286, EC 1.1.1.22). Catalysed by UDPglucose 6-dehydrogenase: CtCNB1_0107, CtCNB1_2758.
* 3-Aminopropanal => beta-Alanine. 3-Aminopropanal + NAD+ + H2O <=> beta-Alanine + NADH + H+ (R00904, EC 1.2.1.3). Catalysed by aldehyde dehydrogenase (NAD+): CtCNB1_0198.
* 8-Amino-7-(carboxyamino)nonanoate => Dethiobiotin. 8-Amino-7-(carboxyamino)nonanoate + ATP <=> Dethiobiotin + ADP + Orthophosphate (R12934, EC 6.3.3.3). Catalysed by dethiobiotin synthetase: CtCNB1_0186.
* Chorismate => 4-Amino-4-deoxychorismate. Chorismate + L-Glutamine <=> 4-Amino-4-deoxychorismate + L-Glutamate (R01716, EC 2.6.1.85). Catalysed by para-aminobenzoate synthetase component I: CtCNB1_3872.
* 4-Amino-4-deoxychorismate => 4-Aminobenzoate. 4-Amino-4-deoxychorismate <=> 4-Aminobenzoate + Pyruvate (R05553, EC 4.1.3.38). Catalysed by 4-amino-4-deoxychorismate lyase: CtCNB1_3871.
* Phylloquinone => Phylloquinol. Phylloquinone + NADH + H+ <=> Phylloquinol + NAD+ (R03816, EC 1.6.5.2). Catalysed by NAD(P)H dehydrogenase (quinone): CtCNB1_2393, CtCNB1_3447.
* Heme => Heme O. Heme + H2O + trans,trans-Farnesyl diphosphate <=> Heme O + Diphosphate (R07411, EC 2.5.1.141). Catalysed by heme o synthase: CtCNB1_2679, CtCNB1_3933.
* Heme O => Heme A. Heme O + H2O + 2 Acceptor <=> Heme A + 2 Reduced acceptor (R07412, EC 1.17.99.9). Catalysed by heme a synthase: CtCNB1_2678.
* GTP => 7,8-Dihydroneopterin 3'-triphosphate. GTP + H2O <=> 7,8-Dihydroneopterin 3'-triphosphate + Formate (R00424, EC 3.5.4.16). Catalysed by GTP cyclohydrolase IA: CtCNB1_0803.
* 7,8-Dihydroneopterin 3'-triphosphate => 6-Pyruvoyltetrahydropterin. 7,8-Dihydroneopterin 3'-triphosphate <=> 6-Pyruvoyltetrahydropterin + Triphosphate (R04286, EC 4.2.3.12). Catalysed by 6-pyruvoyltetrahydropterin/6-carboxytetrahydropterin synthase: CtCNB1_3864.
* 4-Methyl-5-(2-phosphooxyethyl)thiazole + 4-Amino-5-hydroxymethyl-2-methylpyrimidine diphosphate => Thiamin monophosphate. 4-Amino-5-hydroxymethyl-2-methylpyrimidine diphosphate + 4-Methyl-5-(2-phosphooxyethyl)thiazole <=> Diphosphate + Thiamin monophosphate (R03223, EC 2.5.1.3). Catalysed by thiamine-phosphate pyrophosphorylase: CtCNB1_2979.
* Menaquinone => Menaquinol. Menaquinone + H+ + NADH <=> Menaquinol + NAD+ (R02964, EC 1.6.5.2). Catalysed by NAD(P)H dehydrogenase (quinone): CtCNB1_2393, CtCNB1_3447.
* NAD+ => NADP+. ATP + NAD+ <=> ADP + NADP+ (R00104, EC 2.7.1.23). Catalysed by NAD+ kinase: CtCNB1_0827.
* Dihydrofolate <=> Folate. Dihydrofolate + NAD+ <=> Folate + NADH + H+ (R02235, EC 1.5.1.3). Catalysed by dihydrofolate reductase: CtCNB1_3259.
* Folate => Tetrahydrofolate. Tetrahydrofolate + 2 NAD+ <=> Folate + 2 NADH + 2 H+ (R00937, EC 1.5.1.3). Catalysed by dihydrofolate reductase: CtCNB1_3259.
* Tetrahydrofolate <=> THF-L-glutamate. ATP + Tetrahydrofolate + L-Glutamate <=> ADP + Orthophosphate + THF-L-glutamate (R00942, EC 6.3.2.17). Catalysed by dihydrofolate synthase / folylpolyglutamate synthase: CtCNB1_1403.
* Folate => Tetrahydrofolate. Tetrahydrofolate + 2 NADP+ <=> Folate + 2 NADPH + 2 H+ (R00940, EC 1.5.1.3). Catalysed by dihydrofolate reductase: CtCNB1_3259.
* Dihydrofolate <=> Folate. Dihydrofolate + NADP+ <=> Folate + NADPH + H+ (R02236, EC 1.5.1.3). Catalysed by dihydrofolate reductase: CtCNB1_3259.
* UDP-glucuronate <=> UDP-D-galacturonate (R01385, EC 5.1.3.6). Catalysed by UDP-glucuronate 4-epimerase: CtCNB1_0108.
* Thiamine => 5-(2-Hydroxyethyl)-4-methylthiazole + 4-Amino-5-hydroxymethyl-2-methylpyrimidine. Thiamine + H2O <=> 4-Amino-5-hydroxymethyl-2-methylpyrimidine + 5-(2-Hydroxyethyl)-4-methylthiazole + H+ (R02133, EC 3.5.99.2). Catalysed by thiaminase (transcriptional activator TenA): CtCNB1_3611.
* 4-Amino-5-hydroxymethyl-2-methylpyrimidine => 4-Amino-2-methyl-5-(phosphooxymethyl)pyrimidine. ATP + 4-Amino-5-hydroxymethyl-2-methylpyrimidine <=> ADP + 4-Amino-2-methyl-5-(phosphooxymethyl)pyrimidine (R03471, EC 2.7.1.49). Catalysed by hydroxymethylpyrimidine/phosphomethylpyrimidine kinase: CtCNB1_2975, CtCNB1_3991.
* Enzyme N6-(dihydrolipoyl)lysine <=> Enzyme N6-(lipoyl)lysine. Enzyme N6-(dihydrolipoyl)lysine + NAD+ <=> Enzyme N6-(lipoyl)lysine + NADH + H+ (R07618, EC 1.8.1.4). Catalysed by dihydrolipoyl dehydrogenase: CtCNB1_2134, CtCNB1_2250.
* Pyridoxal <=> Pyridoxal phosphate. ATP + Pyridoxal <=> ADP + Pyridoxal phosphate (R00174, EC 2.7.1.35). Catalysed by pyridoxine kinase: CtCNB1_1170.
* L-Methionine => S-Adenosyl-L-methionine. Orthophosphate + Diphosphate + S-Adenosyl-L-methionine <=> ATP + L-Methionine + H2O (R00177, EC 2.5.1.6). Catalysed by S-adenosylmethionine synthetase: CtCNB1_0654.
* Nicotinate => Nicotinate D-ribonucleotide. Nicotinate D-ribonucleotide + Diphosphate + ADP + Orthophosphate <=> Nicotinate + 5-Phospho-alpha-D-ribose 1-diphosphate + ATP + H2O + H+ (R01724, EC 6.3.4.21). Catalysed by nicotinate phosphoribosyltransferase: CtCNB1_0650, CtCNB1_1417.
* Cob(I)alamin => Cobamide coenzyme. ATP + Cob(I)alamin <=> Triphosphate + Cobamide coenzyme (R01492, EC 2.5.1.17). Catalysed by cob(I)alamin adenosyltransferase: CtCNB1_0058; cob(I)alamin adenosyltransferase: CtCNB1_1848.
* Pyridoxine <=> Pyridoxine phosphate. ATP + Pyridoxine <=> ADP + Pyridoxine phosphate (R01909, EC 2.7.1.35). Catalysed by pyridoxine kinase: CtCNB1_1170.
* 3-(4-Hydroxyphenyl)pyruvate => Homogentisate. 3-(4-Hydroxyphenyl)pyruvate + Oxygen <=> Homogentisate + CO2 (R02521, EC 1.13.11.27). Catalysed by 4-hydroxyphenylpyruvate dioxygenase: CtCNB1_3836, CtCNB1_4246.
* L-Cysteine => [Enzyme]-S-sulfanylcysteine. [Enzyme]-cysteine + L-Cysteine <=> [Enzyme]-S-sulfanylcysteine + L-Alanine (R07460, EC 2.8.1.7). Catalysed by cysteine desulfurase: CtCNB1_2733.
* Reduced FMN => Dimethylbenzimidazole. Reduced FMN + Oxygen <=> Dimethylbenzimidazole + D-Erythrose 4-phosphate + H2O (R09083, EC 1.13.11.79). Catalysed by 5,6-dimethylbenzimidazole synthase: CtCNB1_1849.
* 7,8-Dihydrobiopterin => Tetrahydrobiopterin. Tetrahydrobiopterin + NADP+ <=> 7,8-Dihydrobiopterin + NADPH + H+ (R11765, EC 1.5.1.3). Catalysed by dihydrofolate reductase: CtCNB1_3259.
* THF-polyglutamate <=> THF-polyglutamate. ATP + THF-polyglutamate(n) + L-Glutamate <=> ADP + Orthophosphate + THF-polyglutamate(n+1) (R04241, EC 6.3.2.17). Catalysed by dihydrofolate synthase / folylpolyglutamate synthase: CtCNB1_1403.

Modules complete in this genome:
* Riboflavin biosynthesis, plants and bacteria, GTP => riboflavin/FMN/FAD (M00125)
* Tetrahydrofolate biosynthesis, GTP => THF (M00126)
* Adenine ribonucleotide biosynthesis, IMP => ADP,ATP (M00049)
* Pyrimidine ribonucleotide biosynthesis, UMP => UDP/UTP,CDP/CTP (M00052)
* Glutathione biosynthesis, glutamate => glutathione (M00118)
* Pantothenate biosynthesis, valine/L-aspartate => pantothenate (M00119)
* Coenzyme A biosynthesis, pantothenate => CoA (M00120)
* Heme biosynthesis, plants and bacteria, glutamate => heme (M00121)
* Cobalamin biosynthesis, cobyrinate a,c-diamide => cobalamin (M00122)
* Biotin biosynthesis, pimeloyl-ACP/CoA => biotin (M00123)
* Lipoic acid biosynthesis, plants and bacteria, octanoyl-ACP => dihydrolipoyl-E2/H (M00881)
* Cobalamin biosynthesis, aerobic, uroporphyrinogen III => precorrin 2 => cobyrinate a,c-diamide (M00925)
